Cardiolipin Biosynthesis CL(13:0/a-17:0/i-19:0/24:0) (PW198590)

Organism: Homo sapiens
Category: Metabolic

Description
Cardiolipin (CL) is an important component of the inner mitochondrial membrane where it constitutes about 20% of the total lipid composition. It is essential for the optimal function of numerous enzymes that are involved in mitochondrial energy metabolism (Wikipedia). Cardiolipin biosynthesis occurs mainly in the mitochondria, but there also exists an alternative synthesis route for CDP-diacylglycerol that takes place in the endoplasmic reticulum. This second route may supplement this pathway. All membrane-localized enzymes are coloured dark green in the image. First, dihydroxyacetone phosphate (or glycerone phosphate) from glycolysis is used by the cytosolic enzyme glycerol-3-phosphate dehydrogenase [NAD(+)] to synthesize sn-glycerol 3-phosphate. Second, the mitochondrial outer membrane enzyme glycerol-3-phosphate acyltransferase esterifies an acyl-group to the sn-1 position of sn-glycerol 3-phosphate to form 1-acyl-sn-glycerol 3-phosphate (lysophosphatidic acid or LPA). Third, the enzyme 1-acyl-sn-glycerol-3-phosphate acyltransferase converts LPA into phosphatidic acid (PA or 1,2-diacyl-sn-glycerol 3-phosphate) by esterifying an acyl-group to the sn-2 position of the glycerol backbone. PA is then transferred to the inner mitochondrial membrane to continue cardiolipin synthesis. Fourth, magnesium-dependent phosphatidate cytidylyltransferase catalyzes the conversion of PA into CDP-diacylglycerol. Fifth, CDP-diacylglycerol--glycerol-3-phosphate 3-phosphatidyltransferase synthesizes phosphatidylglycerophosphate (PGP). Sixth, phosphatidylglycerophosphatase and protein-tyrosine phosphatase dephosphorylates PGP to form phosphatidylglycerol (PG). Last, cardiolipin synthase catalyzes the synthesis of cardiolipin by transferring a phosphatidyl group from a second CDP-diacylglycerol to PG. It requires a divalent metal cation cofactor.

References
PMID 16678169, PMID 21173190, PMID 22409430, PMID 18238778, PMID 16460752